One subsystem of KBase model GCF_000344805.1, a genome-scale metabolic model of Bradyrhizobium oligotrophicum S58: 55 reactions and 110 genes.
The model file names no subsystems; reactions are grouped by the subsystem or pathway that their identifiers have in BiGG, VMH, KEGG or MetaCyc, so a group may be only a fragment of its pathway.

reaction | equation | compartment | EC | gene rule | PMID
Transport of dicarboxylates, extracellular | H+ [extracellular space] + Fumarate [extracellular space] ⇌ H+ [cytosol] + Fumarate [cytosol] | several | 2.A.56.-.- | (S58_RS33185 and S58_RS28115 and S58_RS25115 and S58_RS34145 and dctP [S58_RS11810] and S58_RS18980 and S58_RS10295 and S58_RS34135 and S58_RS00675) or (dctA [S58_RS17930] and S58_RS25960 and S58_RS23695) | -
Transport of succinate, extracellular | Succinate [extracellular space] + H+ [extracellular space] ⇌ Succinate [cytosol] + H+ [cytosol] | several | 2.A.56.-.- | (S58_RS33185 and S58_RS28115 and S58_RS25115 and S58_RS34145 and dctP [S58_RS11810] and S58_RS18980 and S58_RS10295 and S58_RS34135 and S58_RS00675) or (S58_RS25960 and dctA [S58_RS17930] and S58_RS23695) | -
Lead (Pb+2) ABC transporter | H2O [cytosol] + ATP [cytosol] + Pb [cytosol] → ADP [cytosol] + Phosphate [cytosol] + H+ [cytosol] + Pb [extracellular space] | several | - | S58_RS00810 | -
oligopeptide-transporting ATPase | H2O [cytosol] + ATP [cytosol] + L-alanylglycine [extracellular space] → ADP [cytosol] + Phosphate [cytosol] + H+ [cytosol] + L-alanylglycine [cytosol] | several | 3.6.3.23, 3.A.1.5.- | (S58_RS29135 and S58_RS21620 and S58_RS22415 and S58_RS05945 and S58_RS33040) or (S58_RS21630 and S58_RS05935 and S58_RS34385) or (S58_RS04625 and S58_RS22420 and S58_RS33035 and S58_RS25005 and S58_RS21625 and S58_RS05940 and S58_RS21370) or (S58_RS03155 and S58_RS04610 and S58_RS28410 and S58_RS32940 and S58_RS06715 and S58_RS03965 and S58_RS28145) or (S58_RS33020 and S58_RS21640 and S58_RS34395 and S58_RS21405) | -
Dipeptide transport via ABC system (ala-thr) | H2O [cytosol] + ATP [cytosol] + ala-L-Thr-L [extracellular space] → ADP [cytosol] + Phosphate [cytosol] + H+ [cytosol] + ala-L-Thr-L [cytosol] | several | 3.A.1.5.- | (S58_RS29135 and S58_RS21620 and S58_RS22415 and S58_RS05945 and S58_RS33040) or (S58_RS21630 and S58_RS05935 and S58_RS34385) or (S58_RS04625 and S58_RS22420 and S58_RS33035 and S58_RS25005 and S58_RS21625 and S58_RS05940 and S58_RS21370) or (S58_RS03155 and S58_RS04610 and S58_RS32940 and S58_RS28410 and S58_RS06715 and S58_RS03965 and S58_RS28145) or (S58_RS33020 and S58_RS21640 and S58_RS34395 and S58_RS21405) | -
phosphate ABC transporter permease protein | PPi [cytosol] + H+ [cytosol] → PPi [extracellular space] + H+ [extracellular space] | several | - | S58_RS20680 | -
Dipeptide transport via ABC system (ala-glu) | H2O [cytosol] + ATP [cytosol] + ala-L-glu-L [extracellular space] → ADP [cytosol] + Phosphate [cytosol] + H+ [cytosol] + ala-L-glu-L [cytosol] | several | 3.A.1.5.- | (S58_RS29135 and S58_RS21620 and S58_RS22415 and S58_RS05945 and S58_RS33040) or (S58_RS21630 and S58_RS05935 and S58_RS34385) or (S58_RS04625 and S58_RS22420 and S58_RS33035 and S58_RS25005 and S58_RS21625 and S58_RS05940 and S58_RS21370) or (S58_RS03155 and S58_RS04610 and S58_RS28410 and S58_RS32940 and S58_RS06715 and S58_RS03965 and S58_RS28145) or (S58_RS34395 and S58_RS21640 and S58_RS21405 and S58_RS33020) | -
salicin transport via PEP:Pyr PTS | Phosphoenolpyruvate [cytosol] + Salicin [extracellular space] ⇌ Pyruvate [cytosol] + Salicin-6P [cytosol] | several | - | ptsP [S58_RS21115] | -
oligopeptide-transporting ATPase | H2O [cytosol] + ATP [cytosol] + Cys-Gly [extracellular space] → ADP [cytosol] + Phosphate [cytosol] + H+ [cytosol] + Cys-Gly [cytosol] | several | 3.6.3.23, 3.A.1.5.- | (S58_RS29135 and S58_RS21620 and S58_RS22415 and S58_RS05945 and S58_RS33040) or (S58_RS21630 and S58_RS05935 and S58_RS34385) or (S58_RS04625 and S58_RS22420 and S58_RS33035 and S58_RS25005 and S58_RS21625 and S58_RS05940 and S58_RS21370) or (S58_RS03155 and S58_RS04610 and S58_RS32940 and S58_RS28410 and S58_RS06715 and S58_RS03965 and S58_RS28145) or (S58_RS33020 and S58_RS21640 and S58_RS34395 and S58_RS21405) | -
Ammonia transport via diffusion | NH3 [extracellular space] ⇌ NH3 [cytosol] | several | - | S58_RS01560 and S58_RS01570 | -
hexanesulfonate transport via ABC system | H2O [cytosol] + ATP [cytosol] + hexanesulfonate [extracellular space] → ADP [cytosol] + Phosphate [cytosol] + H+ [cytosol] + hexanesulfonate [cytosol] | several | - | S58_RS25925 and S58_RS10835 and S58_RS22485 and S58_RS10850 and S58_RS34850 and S58_RS29815 and S58_RS29800 and S58_RS08430 and S58_RS10965 and S58_RS29805 and S58_RS10830 and S58_RS22480 and S58_RS34855 | -
oligopeptide-transporting ATPase | H2O [cytosol] + ATP [cytosol] + Gly-Met [extracellular space] → ADP [cytosol] + Phosphate [cytosol] + H+ [cytosol] + Gly-Met [cytosol] | several | 3.6.3.23, 3.A.1.5.- | (S58_RS29135 and S58_RS21620 and S58_RS22415 and S58_RS05945 and S58_RS33040) or (S58_RS21630 and S58_RS05935 and S58_RS34385) or (S58_RS04625 and S58_RS22420 and S58_RS33035 and S58_RS25005 and S58_RS21625 and S58_RS05940 and S58_RS21370) or (S58_RS03155 and S58_RS04610 and S58_RS32940 and S58_RS28410 and S58_RS06715 and S58_RS03965 and S58_RS28145) or (S58_RS34395 and S58_RS21640 and S58_RS21405 and S58_RS33020) | -
cytochrome oxidase bo3 (ubiquinol-8: 2.5 protons) | 0.5 O2 [cytosol] + 2.5 H+ [cytosol] + Ubiquinol-8 [cytosol] → H2O [cytosol] + 2.5 H+ [extracellular space] + Ubiquinone-8 [cytosol] | several | - | (S58_RS25520 and cyoA [S58_RS28535]) or (cyoC [S58_RS28525] and S58_RS25515) or (cyoD [S58_RS28520] and cyoD [S58_RS25510]) or (cyoB [S58_RS28530] and cyoB [S58_RS13780]) or (cydB [S58_RS03115] and S58_RS03120) or sdhC [S58_RS01220] or (S58_RS27280 and petA [S58_RS27285] and S58_RS19270) | -
oligopeptide-transporting ATPase | H2O [cytosol] + ATP [cytosol] + ala-L-asp-L [extracellular space] → ADP [cytosol] + Phosphate [cytosol] + H+ [cytosol] + ala-L-asp-L [cytosol] | several | 3.6.3.23, 3.A.1.5.- | (S58_RS29135 and S58_RS21620 and S58_RS22415 and S58_RS05945 and S58_RS33040) or (S58_RS21630 and S58_RS05935 and S58_RS34385) or (S58_RS04625 and S58_RS22420 and S58_RS33035 and S58_RS25005 and S58_RS21625 and S58_RS05940 and S58_RS21370) or (S58_RS03155 and S58_RS04610 and S58_RS28410 and S58_RS32940 and S58_RS06715 and S58_RS03965 and S58_RS28145) or (S58_RS34395 and S58_RS21640 and S58_RS21405 and S58_RS33020) | -
Gly-Phe ABC transporters | H2O [cytosol] + ATP [cytosol] + Gly-Phe [extracellular space] → ADP [cytosol] + Phosphate [cytosol] + H+ [cytosol] + Gly-Phe [cytosol] | several | 3.A.1.5.- | (S58_RS29135 and S58_RS21620 and S58_RS22415 and S58_RS05945 and S58_RS33040) or (S58_RS21630 and S58_RS05935 and S58_RS34385) or (S58_RS04625 and S58_RS22420 and S58_RS33035 and S58_RS25005 and S58_RS21625 and S58_RS05940 and S58_RS21370) or (S58_RS03155 and S58_RS04610 and S58_RS28410 and S58_RS32940 and S58_RS06715 and S58_RS03965 and S58_RS28145) or (S58_RS34395 and S58_RS21640 and S58_RS21405 and S58_RS33020) | -
Gly-Cys ABC transporters | H2O [cytosol] + ATP [cytosol] + Gly-Cys [extracellular space] → ADP [cytosol] + Phosphate [cytosol] + H+ [cytosol] + Gly-Cys [cytosol] | several | 3.A.1.5.- | (S58_RS29135 and S58_RS21620 and S58_RS22415 and S58_RS05945 and S58_RS33040) or (S58_RS21630 and S58_RS05935 and S58_RS34385) or (S58_RS04625 and S58_RS22420 and S58_RS33035 and S58_RS25005 and S58_RS21625 and S58_RS05940 and S58_RS21370) or (S58_RS03155 and S58_RS04610 and S58_RS28410 and S58_RS32940 and S58_RS06715 and S58_RS03965 and S58_RS28145) or (S58_RS21640 and S58_RS21405 and S58_RS34395 and S58_RS33020) | -
oligopeptide-transporting ATPase | H2O [cytosol] + ATP [cytosol] + Gly-Gln [extracellular space] → ADP [cytosol] + Phosphate [cytosol] + H+ [cytosol] + Gly-Gln [cytosol] | several | 3.6.3.23, 3.A.1.5.- | (S58_RS29135 and S58_RS21620 and S58_RS22415 and S58_RS05945 and S58_RS33040) or (S58_RS21630 and S58_RS05935 and S58_RS34385) or (S58_RS04625 and S58_RS22420 and S58_RS33035 and S58_RS25005 and S58_RS21625 and S58_RS05940 and S58_RS21370) or (S58_RS03155 and S58_RS04610 and S58_RS28410 and S58_RS32940 and S58_RS06715 and S58_RS03965 and S58_RS28145) or (S58_RS34395 and S58_RS21640 and S58_RS21405 and S58_RS33020) | -
monosaccharide-transporting ATPase | H2O [cytosol] + ATP [cytosol] + Thyminose [extracellular space] → ADP [cytosol] + Phosphate [cytosol] + H+ [cytosol] + Thyminose [cytosol] | several | 3.6.3.17 | S58_RS26085 and S58_RS27575 and S58_RS27580 and S58_RS26460 and S58_RS26095 and S58_RS01810 and S58_RS26090 and S58_RS16795 and S58_RS01815 and S58_RS14145 and S58_RS27570 | -
Arsenate transporter | Arsenate [cytosol] → Arsenate [extracellular space] | several | - | S58_RS15265 | -
Inorganic phosphate transporter | Phosphate [cytosol] + H+ [cytosol] → Phosphate [extracellular space] + H+ [extracellular space] | several | 2.A.20.-.- | S58_RS20680 | -
ZN2t4 | Zn2+ [cytosol] + H+ [extracellular space] + K+ [extracellular space] ⇌ Zn2+ [extracellular space] + H+ [cytosol] + K+ [cytosol] | several | - | S58_RS16160 and S58_RS13010 and dmeF [S58_RS16175] and S58_RS29325 | -
Gly-Try ABC transporters | H2O [cytosol] + ATP [cytosol] + Gly-Tyr [extracellular space] → ADP [cytosol] + Phosphate [cytosol] + H+ [cytosol] + Gly-Tyr [cytosol] | several | 3.A.1.5.- | (S58_RS29135 and S58_RS21620 and S58_RS22415 and S58_RS05945 and S58_RS33040) or (S58_RS21630 and S58_RS05935 and S58_RS34385) or (S58_RS04625 and S58_RS22420 and S58_RS33035 and S58_RS25005 and S58_RS21625 and S58_RS05940 and S58_RS21370) or (S58_RS03155 and S58_RS04610 and S58_RS32940 and S58_RS28410 and S58_RS06715 and S58_RS03965 and S58_RS28145) or (S58_RS34395 and S58_RS21640 and S58_RS21405 and S58_RS33020) | -
Proton sodium antiport | H+ [cytosol] + Na+ [extracellular space] ⇌ H+ [extracellular space] + Na+ [cytosol] | several | - | (S58_RS33805 and S58_RS34760) or (S58_RS33805 and S58_RS34760) | -
D-glucarate transport via proton symport, reversible | H+ [extracellular space] + D-Glucarate [extracellular space] ⇌ H+ [cytosol] + D-Glucarate [cytosol] | several | 2.A.3.1.- | S58_RS29230 | -
cobalt transport in/out via permease (no H+) | Co2+ [cytosol] ⇌ Co2+ [extracellular space] | several | - | S58_RS03960 and S58_RS26380 | -
chlorideion transport out via diffusion | Cl- [cytosol] ⇌ Cl- [extracellular space] | several | - | S58_RS25530 and S58_RS22060 | -
Transport of a-ketoglutarate, extracellular | 2-Oxoglutarate [extracellular space] + H+ [extracellular space] ⇌ 2-Oxoglutarate [cytosol] + H+ [cytosol] | several | 2.A.1.6.- | S58_RS35335 and S58_RS24900 | -
oligopeptide-transporting ATPase | H2O [cytosol] + ATP [cytosol] + Ala-Leu [extracellular space] → ADP [cytosol] + Phosphate [cytosol] + H+ [cytosol] + Ala-Leu [cytosol] | several | 3.6.3.23, 3.A.1.5.- | (S58_RS29135 and S58_RS21620 and S58_RS22415 and S58_RS05945 and S58_RS33040) or (S58_RS21630 and S58_RS05935 and S58_RS34385) or (S58_RS04625 and S58_RS22420 and S58_RS33035 and S58_RS25005 and S58_RS21625 and S58_RS05940 and S58_RS21370) or (S58_RS03155 and S58_RS04610 and S58_RS32940 and S58_RS28410 and S58_RS06715 and S58_RS03965 and S58_RS28145) or (S58_RS34395 and S58_RS21640 and S58_RS21405 and S58_RS33020) | -
nitrate-transporting ATPase | H2O [cytosol] + ATP [cytosol] + Nitrate [extracellular space] → ADP [cytosol] + Phosphate [cytosol] + H+ [cytosol] + Nitrate [cytosol] | several | 3.6.3.26, 7.3.2.e | S58_RS13810 and S58_RS22465 and S58_RS07515 and S58_RS05645 and S58_RS22490 and S58_RS34860 | -
nitrate transport in via proton symport | H+ [extracellular space] + Nitrate [extracellular space] ⇌ H+ [cytosol] + Nitrate [cytosol] | several | - | S58_RS19155 and S58_RS19135 and S58_RS20615 and S58_RS12680 | -
cadminum transport out via antiport | H+ [extracellular space] + K+ [extracellular space] + Cd2+ [cytosol] ⇌ H+ [cytosol] + K+ [cytosol] + Cd2+ [extracellular space] | several | - | S58_RS16160 and S58_RS13010 and dmeF [S58_RS16175] and S58_RS29325 | -
ethanolamine transport in/out via proton symport | H+ [extracellular space] + Aminoethanol [extracellular space] ⇌ H+ [cytosol] + Aminoethanol [cytosol] | several | 2.A.3.5.- | eat [S58_RS27445] | -
cysteate transport via ABC system | H2O [cytosol] + ATP [cytosol] + L-Cysteate [extracellular space] → ADP [cytosol] + Phosphate [cytosol] + H+ [cytosol] + L-Cysteate [cytosol] | several | - | S58_RS25925 and S58_RS10835 and S58_RS22485 and S58_RS10850 and S58_RS34850 and S58_RS29800 and S58_RS29815 and S58_RS08430 and S58_RS10965 and S58_RS29805 and S58_RS10830 and S58_RS22480 and S58_RS34855 | -
oligopeptide-transporting ATPase | H2O [cytosol] + ATP [cytosol] + gly-asp-L [extracellular space] → ADP [cytosol] + Phosphate [cytosol] + H+ [cytosol] + gly-asp-L [cytosol] | several | 3.6.3.23 | (S58_RS29135 and S58_RS21620 and S58_RS22415 and S58_RS05945 and S58_RS33040) or (S58_RS21630 and S58_RS05935 and S58_RS34385) or (S58_RS04625 and S58_RS22420 and S58_RS33035 and S58_RS25005 and S58_RS21625 and S58_RS05940 and S58_RS21370) or (S58_RS03155 and S58_RS04610 and S58_RS28410 and S58_RS32940 and S58_RS06715 and S58_RS03965 and S58_RS28145) or (S58_RS33020 and S58_RS21640 and S58_RS34395 and S58_RS21405) | -
MOPS transport via ABC system | H2O [cytosol] + ATP [cytosol] + MOPS [extracellular space] → ADP [cytosol] + Phosphate [cytosol] + H+ [cytosol] + MOPS [cytosol] | several | - | S58_RS25925 and S58_RS10835 and S58_RS22485 and S58_RS10850 and S58_RS34850 and S58_RS29800 and S58_RS29815 and S58_RS08430 and S58_RS10965 and S58_RS29805 and S58_RS10830 and S58_RS22480 and S58_RS34855 | -
Dipeptide transport via ABC system (gly-pro-L) | H2O [cytosol] + ATP [cytosol] + gly-pro-L [extracellular space] → ADP [cytosol] + Phosphate [cytosol] + H+ [cytosol] + gly-pro-L [cytosol] | several | 3.A.1.5.- | (S58_RS29135 and S58_RS21620 and S58_RS22415 and S58_RS05945 and S58_RS33040) or (S58_RS21630 and S58_RS05935 and S58_RS34385) or (S58_RS04625 and S58_RS22420 and S58_RS33035 and S58_RS25005 and S58_RS21625 and S58_RS05940 and S58_RS21370) or (S58_RS03155 and S58_RS04610 and S58_RS32940 and S58_RS28410 and S58_RS06715 and S58_RS03965 and S58_RS28145) or (S58_RS34395 and S58_RS21640 and S58_RS21405 and S58_RS33020) | -
sulfate transport in via proton symport | Sulfate [extracellular space] + H+ [extracellular space] ⇌ Sulfate [cytosol] + H+ [cytosol] | several | 2.A.53.-.- | S58_RS30065 | -
cytochrome-c oxidase (H+/e- = 2) | 0.5 O2 [cytosol] + 6 H+ [cytosol] + 2 Cytochrome c2+ [cytosol] ⇌ H2O [cytosol] + 4 H+ [extracellular space] + 2 Cytochrome c3+ [cytosol] | several | 1.9.3.1 | ctaD [S58_RS03685] and S58_RS03705 and coxB [S58_RS03680] | -
D-ribose transport out via ABC system | H2O [cytosol] + ATP [cytosol] + D-Ribose [cytosol] → ADP [cytosol] + Phosphate [cytosol] + H+ [cytosol] + D-Ribose [extracellular space] | several | 3.A.1.2.- | S58_RS26085 and S58_RS27575 and S58_RS27580 and S58_RS26460 and S58_RS26095 and S58_RS01810 and S58_RS26090 and S58_RS16795 and S58_RS01815 and S58_RS14145 and S58_RS27570 | -
Gly-Leu ABC transporters | H2O [cytosol] + ATP [cytosol] + Gly-Leu [extracellular space] → ADP [cytosol] + Phosphate [cytosol] + H+ [cytosol] + Gly-Leu [cytosol] | several | 3.A.1.5.- | (S58_RS29135 and S58_RS21620 and S58_RS22415 and S58_RS05945 and S58_RS33040) or (S58_RS21630 and S58_RS05935 and S58_RS34385) or (S58_RS04625 and S58_RS22420 and S58_RS33035 and S58_RS25005 and S58_RS21625 and S58_RS05940 and S58_RS21370) or (S58_RS03155 and S58_RS04610 and S58_RS32940 and S58_RS28410 and S58_RS06715 and S58_RS03965 and S58_RS28145) or (S58_RS21640 and S58_RS21405 and S58_RS34395 and S58_RS33020) | -
O2 transport via diffusion | O2 [extracellular space] ⇌ O2 [cytosol] | several | - | - | -
Dipeptide transport via ABC system (gly-glu) | H2O [cytosol] + ATP [cytosol] + gly-glu-L [extracellular space] → ADP [cytosol] + Phosphate [cytosol] + H+ [cytosol] + gly-glu-L [cytosol] | several | - | (S58_RS29135 and S58_RS21620 and S58_RS22415 and S58_RS05945 and S58_RS33040) or (S58_RS21630 and S58_RS05935 and S58_RS34385) or (S58_RS04625 and S58_RS22420 and S58_RS33035 and S58_RS25005 and S58_RS21625 and S58_RS05940 and S58_RS21370) or (S58_RS03155 and S58_RS04610 and S58_RS32940 and S58_RS28410 and S58_RS06715 and S58_RS03965 and S58_RS28145) or (S58_RS33020 and S58_RS21640 and S58_RS34395 and S58_RS21405) | -
oligopeptide-transporting ATPase | H2O [cytosol] + ATP [cytosol] + Ala-Gln [extracellular space] → ADP [cytosol] + Phosphate [cytosol] + H+ [cytosol] + Ala-Gln [cytosol] | several | 3.6.3.23, 3.A.1.5.- | (S58_RS29135 and S58_RS21620 and S58_RS22415 and S58_RS05945 and S58_RS33040) or (S58_RS21630 and S58_RS05935 and S58_RS34385) or (S58_RS04625 and S58_RS22420 and S58_RS33035 and S58_RS25005 and S58_RS21625 and S58_RS05940 and S58_RS21370) or (S58_RS03155 and S58_RS04610 and S58_RS28410 and S58_RS32940 and S58_RS06715 and S58_RS03965 and S58_RS28145) or (S58_RS34395 and S58_RS21640 and S58_RS21405 and S58_RS33020) | -
Dipeptide transport via ABC system (met-ala) | H2O [cytosol] + ATP [cytosol] + met-L-ala-L [extracellular space] → ADP [cytosol] + Phosphate [cytosol] + H+ [cytosol] + met-L-ala-L [cytosol] | several | 3.A.1.5.- | (S58_RS29135 and S58_RS21620 and S58_RS22415 and S58_RS05945 and S58_RS33040) or (S58_RS21630 and S58_RS05935 and S58_RS34385) or (S58_RS04625 and S58_RS22420 and S58_RS33035 and S58_RS25005 and S58_RS21625 and S58_RS05940 and S58_RS21370) or (S58_RS03155 and S58_RS04610 and S58_RS28410 and S58_RS32940 and S58_RS06715 and S58_RS03965 and S58_RS28145) or (S58_RS34395 and S58_RS21640 and S58_RS21405 and S58_RS33020) | -
Dipeptide transport via ABC system (gly-asn) | H2O [cytosol] + ATP [cytosol] + gly-asn-L [extracellular space] → ADP [cytosol] + Phosphate [cytosol] + H+ [cytosol] + gly-asn-L [cytosol] | several | 3.A.1.5.- | (S58_RS29135 and S58_RS21620 and S58_RS22415 and S58_RS05945 and S58_RS33040) or (S58_RS21630 and S58_RS05935 and S58_RS34385) or (S58_RS04625 and S58_RS22420 and S58_RS33035 and S58_RS25005 and S58_RS21625 and S58_RS05940 and S58_RS21370) or (S58_RS03155 and S58_RS04610 and S58_RS28410 and S58_RS32940 and S58_RS06715 and S58_RS03965 and S58_RS28145) or (S58_RS33020 and S58_RS21640 and S58_RS34395 and S58_RS21405) | -
oligopeptide-transporting ATPase | H2O [cytosol] + ATP [cytosol] + Ala-His [extracellular space] → ADP [cytosol] + Phosphate [cytosol] + H+ [cytosol] + Ala-His [cytosol] | several | 3.6.3.23, 3.A.1.5.- | (S58_RS29135 and S58_RS21620 and S58_RS22415 and S58_RS05945 and S58_RS33040) or (S58_RS21630 and S58_RS05935 and S58_RS34385) or (S58_RS04625 and S58_RS22420 and S58_RS33035 and S58_RS25005 and S58_RS21625 and S58_RS05940 and S58_RS21370) or (S58_RS03155 and S58_RS04610 and S58_RS28410 and S58_RS32940 and S58_RS06715 and S58_RS03965 and S58_RS28145) or (S58_RS34395 and S58_RS21640 and S58_RS21405 and S58_RS33020) | -
Maltose permease MAL31 | H+ [extracellular space] + L-Malate [extracellular space] ⇌ H+ [cytosol] + L-Malate [cytosol] | several | 2.A.56.-.- | S58_RS25960 and dctA [S58_RS17930] and S58_RS23695 | -
CO2 transporter via diffusion | CO2 [extracellular space] ⇌ CO2 [cytosol] | several | - | - | -
transport of 4-hydroxybenzyl alcohol [extraorganism-cytosol](passive) | 4-Hydroxy-benzylalcohol [cytosol] → 4-Hydroxy-benzylalcohol [extracellular space] | several | - | - | -
Copper transport via ABC system | H2O [cytosol] + ATP [cytosol] + Cu2+ [extracellular space] → ADP [cytosol] + Phosphate [cytosol] + Cu2+ [cytosol] + H+ [cytosol] | several | - | S58_RS25290 and S58_RS00810 | -
Copper-transporting ATPase | H2O [cytosol] + ATP [cytosol] + Cu2+ [cytosol] → ADP [cytosol] + Phosphate [cytosol] + Cu2+ [extracellular space] + H+ [cytosol] | several | 3.6.3.-, 3.6.3.4, 3.A.3.-.- | S58_RS25290 and S58_RS00810 | -
Mg2+-importing ATPase | H2O [cytosol] + ATP [cytosol] + Mg [extracellular space] → ADP [cytosol] + Phosphate [cytosol] + H+ [cytosol] + Mg [cytosol] | several | 3.6.3.2, 7.2.2.m | - | -
magnesium transport in/out via permease (no H+) | Mg [cytosol] ⇌ Mg [extracellular space] | several | 1.A.35.-.- | S58_RS03960 and S58_RS26380 | -
EX_pro_L_e | L-Proline [cytosol] ⇌ L-Proline [extracellular space] | several | - | S58_RS16550 | -
L-proline transport in via proton symport | H+ [extracellular space] + L-Proline [extracellular space] ⇌ H+ [cytosol] + L-Proline [cytosol] | several | - | S58_RS16550 | -

Genes: S58_RS33185, S58_RS28115, S58_RS25115, S58_RS34145, dctP, S58_RS18980, S58_RS10295, S58_RS34135, S58_RS00675, dctA, S58_RS25960, S58_RS23695, S58_RS00810, S58_RS29135, S58_RS21620, S58_RS22415, S58_RS05945, S58_RS33040, S58_RS21630, S58_RS05935, S58_RS34385, S58_RS04625, S58_RS22420, S58_RS33035, S58_RS25005, S58_RS21625, S58_RS05940, S58_RS21370, S58_RS03155, S58_RS04610, S58_RS28410, S58_RS32940, S58_RS06715, S58_RS03965, S58_RS28145, S58_RS33020, S58_RS21640, S58_RS34395, S58_RS21405, S58_RS20680, ptsP, S58_RS25290, S58_RS01560, S58_RS01570, S58_RS25925, S58_RS10835, S58_RS22485, S58_RS10850, S58_RS34850, S58_RS29815, S58_RS29800, S58_RS08430, S58_RS10965, S58_RS29805, S58_RS10830, S58_RS22480, S58_RS34855, S58_RS25520, cyoA, cyoC, S58_RS25515, cyoD, cyoB, cydB, S58_RS03120, sdhC, S58_RS27280, petA, S58_RS19270, S58_RS26085, S58_RS27575, S58_RS27580, S58_RS26460, S58_RS26095, S58_RS01810, S58_RS26090, S58_RS16795, S58_RS01815, S58_RS14145, S58_RS27570, S58_RS15265, S58_RS16160, S58_RS13010, dmeF, S58_RS29325, S58_RS16550, S58_RS33805, S58_RS34760, S58_RS29230, S58_RS03960, S58_RS26380, S58_RS25530, S58_RS22060, S58_RS35335, S58_RS24900, S58_RS13810, S58_RS22465, S58_RS07515, S58_RS05645, S58_RS22490, S58_RS34860, eat, S58_RS19155, S58_RS19135, S58_RS20615, S58_RS12680, S58_RS30065, ctaD, S58_RS03705, coxB

Subsystem: Transport